SRR9206458.asm1 (Gibbons-Lab/2021_microbiome_course_data): Glutamate metabolism
Organism: an organism or community that the file does not name
8 reactions and 10 genes.
The model file names no subsystems; reactions are grouped by the subsystem or pathway that their identifiers have in BiGG, VMH, KEGG or MetaCyc, so a group may be only a fragment of its pathway.

1. Glutaminase, EC 1.4.1.13, 1.4.7.1, 3.5.1.2, 3.5.1.38, 4.3.3.6, 6.3.4.2, 6.3.5.2, 6.3.5.4, 6.3.5.5
   L-Glutamine + H2O -> L-Glutamate + Ammonium  (cytosol)
   Genes: k141_25_10 or k141_25_11 or k141_34_152 or k141_51_473 or k141_62_29

2. Glutamate Decarboxylase, EC 4.1.1.15
   L-Glutamate + H+ -> 4-Aminobutanoate + CO2  (cytosol)
   Genes: k141_34_114

3. Glutamate dehydrogenase  NAD, EC 1.4.1.2, 1.4.1.3, 1.4.1.4
   L-Glutamate + H2O + NAD+ <-> 2-Oxoglutarate + H+ + NADH + Ammonium  (cytosol)
   Genes: k141_30_1

4. Glutamate dehydrogenase (NADP), EC 1.4.1.13, 1.4.1.3, 1.4.1.4
   L-Glutamate + H2O + NADP+ <-> 2-Oxoglutarate + H+ + NADPH + Ammonium  (cytosol)
   Genes: k141_25_179 or k141_30_1 or k141_51_473

5. Glutamate synthase  NADH2, EC 1.4.1.14
   2-Oxoglutarate + L-Glutamine + H+ + NADH -> 2 L-Glutamate + NAD+  (cytosol)
   Genes: k141_25_124 or k141_51_473

6. Glutamate synthase (NADPH), EC 1.4.1.13
   2-Oxoglutarate + L-Glutamine + H+ + NADPH -> 2 L-Glutamate + NADP+  (cytosol)
   Genes: k141_25_124 or k141_51_473

7. Glutaminase, EC 1.4.1.13, 1.4.7.1, 3.5.1.2, 3.5.1.38, 4.3.3.6, 6.3.4.2, 6.3.5.2, 6.3.5.4, 6.3.5.5
   L-Glutamine + H2O -> L-Glutamate + Ammonium  (periplasm)
   Genes: k141_31_123

8. UDP N acetylglucosamine diphosphorylase, EC 2.7.7.23
   N-Acetyl-D-glucosamine 1-phosphate + H+ + UTP <-> Diphosphate + UDP-N-acetyl-D-galactosamine  (cytosol)

Genes: k141_34_114, k141_30_1, k141_25_179, k141_51_473, k141_25_10, k141_25_11, k141_34_152, k141_62_29, k141_31_123, k141_25_124